Phosphatidylethanolamine Biosynthesis PE(18:4(6Z,9Z,12Z,15Z)/20:4(8Z,11Z,14Z,17Z)) (SMP0082508, PW083526)

Organism: Bos taurus
Category: Metabolite Pathway / Metabolic
Propagated by homology from SMP0015392

Summary
Phosphatidylethanolamines (PE) are a class of phospholipids that incorporate a phosphoric acid headgroup into a diacylglycerol backbone. They are the second most abundant phospholipid in eukaryotic cell membranes, and contrary to phosphatidylcholine, it is concentrated with phosphatidylserine in the cell membrane's inner leaflet. In the visualization, all enzymes that are dark green in colour are membrane-localized. The first pathway synthesizes phosphatidylethanolamine from ethanolamine via the Kennedy pathway. First, the cytosol-localized enzyme choline/ethanolamine kinase catalyzes the conversion of choline into phosphocholine. Second, choline-phosphate cytidylyltransferase, localized to the endoplasmic reticulum membrane, catalyzes the conversion of phosphocholine to CDP-choline. Last, choline/ethanolaminephosphotransferase catalyzes phosphatidylcholine biosynthesis from CDP-choline. It requires either magnesium or manganese ions as cofactors. Phosphatidylethanolamine is also synthesized from phosphatidylserine at the mitochondrial inner membrane by phosphatidylserine decarboxylase. Phosphatidylserine, itself, is synthesized using a base-exchange reaction with phosphatidylcholine. This reaction is catalyzed by phosphatidylserine synthase which is located in the endoplasmic reticulum membrane.

Reactions and transport
1. L-Serine + PC(18:4(6Z,9Z,12Z,15Z)/20:4(8Z,11Z,14Z,17Z)) => Choline + PS(18:4(6Z,9Z,12Z,15Z)/20:4(8Z,11Z,14Z,17Z)); catalysed by Phosphatidylserine synthase 1 (PTDSS1); EC 2.7.8.-
2. Transport: PS(18:4(6Z,9Z,12Z,15Z)/20:4(8Z,11Z,14Z,17Z)) [Endoplasmic Reticulum Membrane] => PS(18:4(6Z,9Z,12Z,15Z)/20:4(8Z,11Z,14Z,17Z)) [Mitochondrial Inner Membrane]
3. PS(18:4(6Z,9Z,12Z,15Z)/20:4(8Z,11Z,14Z,17Z)) => PE(18:4(6Z,9Z,12Z,15Z)/20:4(8Z,11Z,14Z,17Z)) + Carbon dioxide; catalysed by Phosphatidylserine decarboxylase proenzyme, mitochondrial (PISD)
4. Transport: PE(18:4(6Z,9Z,12Z,15Z)/20:4(8Z,11Z,14Z,17Z)) [Endoplasmic Reticulum Membrane] => PE(18:4(6Z,9Z,12Z,15Z)/20:4(8Z,11Z,14Z,17Z)) [Mitochondrial Inner Membrane]
5. Ethanolamine + Adenosine triphosphate => Adenosine diphosphate + Hydrogen Ion + O-Phosphoethanolamine; catalysed by Choline kinase alpha (CHKA); EC 2.7.1.82
6. Cytidine triphosphate + O-Phosphoethanolamine => CDP-Ethanolamine + Pyrophosphate; catalysed by Ethanolamine-phosphate cytidylyltransferase (PCYT2); EC 2.7.7.14
7. CDP-Ethanolamine + DG(18:4(6Z,9Z,12Z,15Z)/20:4(8Z,11Z,14Z,17Z)/0:0) => Cytidine monophosphate + PE(18:4(6Z,9Z,12Z,15Z)/20:4(8Z,11Z,14Z,17Z)); catalysed by Ethanolaminephosphotransferase 1 (SELENOI)

Linked pathways
Phosphatidylcholine Biosynthesis via PC(18:4(6Z,9Z,12Z,15Z)/20:4(8Z,11Z,14Z,17Z))

Proteins
Phosphatidylserine decarboxylase proenzyme, mitochondrial (PISD, Q58DH2); Ethanolamine-phosphate cytidylyltransferase (PCYT2, Q5EA75); Choline kinase alpha (CHKA, F1MI39); Phosphatidylserine synthase 1 (PTDSS1, Q2KHY9); Ethanolaminephosphotransferase 1 (SELENOI, Q17QM4)

Metabolites
Adenosine diphosphate; Adenosine triphosphate; CDP-Ethanolamine; Carbon dioxide; Choline; Cytidine monophosphate; Cytidine triphosphate; DG(18:4(6Z,9Z,12Z,15Z)/20:4(8Z,11Z,14Z,17Z)/0:0); Ethanolamine; Hydrogen Ion; L-Serine; O-Phosphoethanolamine; PC(18:4(6Z,9Z,12Z,15Z)/20:4(8Z,11Z,14Z,17Z)); PE(18:4(6Z,9Z,12Z,15Z)/20:4(8Z,11Z,14Z,17Z)); PS(18:4(6Z,9Z,12Z,15Z)/20:4(8Z,11Z,14Z,17Z)); Pyrophosphate

References
PMID 19393038, PMID 16305752, PMID 6859873